Starch and sucrose metabolism in Escherichia coli KTE186
Subsystem of AGORA2 Escherichia coli KTE186, a genome-scale metabolic model of Escherichia coli KTE186, version 2.01. It holds 27 reactions and 26 genes.

1. 1,4-beta-D-Glucan glucohydrolase, EC 3.2.1.21
   cellobiose + Water -> 2 D-glucose  (cytosol)
   Genes: WP_000871488.1
   MetaNetX MNXR6106

2. beta-glucosidase (methyl-alpha-D-glucoside), EC 3.2.1.21
   Water + alpha-Methyl-D-glucoside <-> D-glucose + methanol  (cytosol)
   Genes: WP_000871488.1
   MetaNetX MNXR94312

3. beta-glucosidase, EC 3.2.1.21
   Water + beta-Methylglucoside <-> D-glucose + methanol  (cytosol)
   Genes: WP_000871488.1
   MetaNetX MNXR94313

4. Maltose phosphorylase, EC 2.4.1.8
   Maltose + hydrogenphosphate <-> beta D-Glucose 1-phosphate + D-glucose  (cytosol)
   Genes: A13I_RS04805 and A13I_RS04805
   MetaNetX MNXR93724

5. alpha,alpha-Trehalose:orthophosphate beta-D-glucosyltransferase, EC 2.4.1.64
   hydrogenphosphate + Trehalose <-> beta D-Glucose 1-phosphate + D-glucose  (cytosol)
   Genes: A13I_RS04805 and A13I_RS04805
   MetaNetX MNXR93767

6. Sucrose:sucrose 1F-beta-D-fructosyltransferase
   2 Sucrose <-> 1F-beta-D-Fructosylsucrose + D-glucose  (cytosol)
   Genes: A13I_RS07340 or WP_001298298.1

7. beta-glucoside kinase, cellobiose kinase
   ATP + cellobiose -> 6-Phospho-beta-D-glucosyl-(1,4)-D-glucose + ADP + proton  (cytosol)
   Genes: WP_001116599.1 or A13I_RS06160
   MetaNetX MNXR26477

8. glycogen synthase (ADPGlc), EC 2.4.1.21
   ADP alpha-D-glucoside(2-) -> ADP + Glycogen + proton  (cytosol)
   Genes: A13I_RS17400
   MetaNetX MNXR80378

9. glycogen phosphorylase
   Glycogen + hydrogenphosphate -> D-Glucose 1-phosphate  (cytosol)
   Genes: (WP_000081882.1 or A13I_RS17495) or (WP_000993444.1 or A13I_RS17405)
   MetaNetX MNXR93939

10. 3 phospho D glyceroyl phosphate alpha D glucose 1 phosphate 6 phosphotransferase
   3-Phospho-D-glyceroyl phosphate + D-Glucose 1-phosphate -> 3-Phospho-D-glycerate + Alpha-D-Glucose 1,6-bisphosphate  (cytosol)
   Genes: A13I_RS15015

11. D Glucose 1 phosphate D glucose 1 phosphate 6 phosphotransferase irreversible
   2 D-Glucose 1-phosphate + proton -> Alpha-D-Glucose 1,6-bisphosphate + D-glucose  (cytosol)
   Genes: WP_001297976.1

12. Maltodextrin phosphorylase (maltopentaose), EC 2.4.1.1
   maltopentaose + hydrogenphosphate <-> D-Glucose 1-phosphate + Maltotetraose  (cytosol)
   Genes: A13I_RS17495 or WP_000081882.1
   MetaNetX MNXR83380

13. Maltodextrin phosphorylase (maltohexaose), EC 2.4.1.1
   Maltohexaose + hydrogenphosphate <-> D-Glucose 1-phosphate + maltopentaose  (cytosol)
   Genes: WP_000081882.1 or A13I_RS17495
   MetaNetX MNXR39735

14. Maltodextrin phosphorylase (maltoheptaose), EC 2.4.1.1
   maltoheptaose + hydrogenphosphate <-> D-Glucose 1-phosphate + Maltohexaose  (cytosol)
   Genes: A13I_RS17495 or WP_000081882.1
   MetaNetX MNXR39736

15. Amylomaltase (maltohexaose), EC 2.4.1.25
   Maltose + Maltohexaose -> D-glucose + maltoheptaose  (cytosol)
   Genes: A13I_RS17500
   MetaNetX MNXR94166

16. Amylomaltase (maltopentaose), EC 2.4.1.25
   Maltose + maltopentaose -> D-glucose + Maltohexaose  (cytosol)
   Genes: A13I_RS17500
   MetaNetX MNXR94165

17. Amylomaltase (maltotetraose), EC 2.4.1.25
   Maltose + Maltotetraose -> D-glucose + maltopentaose  (cytosol)
   Genes: A13I_RS17500
   MetaNetX MNXR94164

18. maltose-6-phosphate hydrolase, EC 3.2.1.122
   Water + Maltose 6-phosphate -> D-Glucose 6-phosphate + D-glucose  (cytosol)
   MetaNetX MNXR93691

19. alpha,alpha-trehalose-phosphate synthase (UDP-forming), EC 2.4.1.15
   D-Glucose 6-phosphate + UDPglucose -> proton + alpha,alpha-Trehalose 6-phosphate + UDP  (cytosol)
   Genes: A13I_RS02005
   MetaNetX MNXR69996

20. trehalose-6-phosphate hydrolase, EC 3.2.1.93
   Water + alpha,alpha-Trehalose 6-phosphate -> D-Glucose 6-phosphate + D-glucose  (cytosol)
   Genes: A13I_RS12620
   MetaNetX MNXR93690

21. trehalose-phosphatase, EC 3.1.3.12
   Water + alpha,alpha-Trehalose 6-phosphate -> hydrogenphosphate + Trehalose  (cytosol)
   Genes: A13I_RS02000
   MetaNetX MNXR5121

22. maltose trehalose isomerase, EC 5.4.99.16
   Trehalose <-> Maltose  (cytosol)
   Genes: A13I_RS20730
   MetaNetX MNXR3648

23. Amylomaltase (maltotriose), EC 2.4.1.25
   Maltose + maltotriose -> D-glucose + Maltotetraose  (cytosol)
   Genes: A13I_RS17500
   MetaNetX MNXR94163

24. Alpha-Glucosidase, EC 3.2.1.20
   Water + Maltose -> 2 D-glucose  (cytosol)
   Genes: (WP_016237548.1 or WP_050582768.1) or A13I_RS10145
   KEGG R00028; MetaNetX MNXR101350

25. maltose O-acetyltransferase, EC 2.3.1.79
   Acetyl-CoA + Maltose <-> Acetyl-maltose + Coenzyme A  (cytosol)
   Genes: WP_000102539.1 or A13I_RS09870
   MetaNetX MNXR3392

26. Alpha, Alpha-Trehalase, EC 3.2.1.28
   Water + Trehalose -> 2 D-glucose  (cytosol)
   Genes: WP_000934232.1 or A13I_RS16980
   KEGG R06103; MetaNetX MNXR95163

27. UDPglucose Pyrophosphohydrolase, EC 3.6.1.45, 3.6.1.8, 3.6.1.9
   Water + UDPglucose -> D-Glucose 1-phosphate + 2 proton + UMP  (cytosol)
   Genes: A13I_RS09765
   KEGG R00287; MetaNetX MNXR105070